Tryptophan metabolism in Streptococcus pneumoniae GA47751
Subsystem of AGORA2 Streptococcus pneumoniae GA47751, a genome-scale metabolic model of Streptococcus pneumoniae GA47751, version 2.01. It holds 8 reactions and 11 genes.

1. anthranilate synthase (ANS), EC 4.1.3.27
   chorismate + L-glutamine -> anthranilate + L-glutamate + H+ + Pyruvate  (cytosol)
   Genes: 760845.3.1818_2.peg or 760845.3.1819_1.peg
   MetaNetX MNXR32743

2. anthranilate phosphoribosyltransferase (ANPRT), EC 2.4.2.18
   anthranilate + 5-Phospho-alpha-D-ribose 1-diphosphate -> Diphosphate + N-(5-Phospho-D-ribosyl)anthranilate  (cytosol)
   Genes: 760845.3.1817_5.peg
   MetaNetX MNXR68365

3. phosphoribosylanthranilate isomerase (PRAI), EC 5.3.1.24
   N-(5-Phospho-D-ribosyl)anthranilate <-> 1-(2-Carboxyphenylamino)-1-deoxy-D-ribulose 5-phosphate  (cytosol)
   Genes: 760845.3.1815_6.peg
   MetaNetX MNXR4422

4. indole-3-glycerol-phosphate synthase (IGPS), EC 4.1.1.48
   1-(2-Carboxyphenylamino)-1-deoxy-D-ribulose 5-phosphate + H+ -> C-(3-Indolyl)-glycerol 3-phosphate + CO2 + H2O  (cytosol)
   Genes: 760845.3.1816_9.peg
   MetaNetX MNXR3091

5. tryptophan synthase (indoleglycerol phosphate) (TRPS1), EC 4.2.1.20
   C-(3-Indolyl)-glycerol 3-phosphate + L-serine -> Glyceraldehyde 3-phosphate + H2O + L-tryptophan  (cytosol)
   Genes: 760845.3.1813_10.peg or 760845.3.1814_11.peg
   MetaNetX MNXR7565

6. (1S,2R)-1-C-(indol-3-yl)glycerol 3-phosphate (TRPS3r), EC 4.2.1.20
   C-(3-Indolyl)-glycerol 3-phosphate <-> Glyceraldehyde 3-phosphate + Indole  (cytosol)
   Genes: SPAR104_RS12035 and SPAR104_RS12030
   MetaNetX MNXR9546

7. tryptophan synthase (indole) (TRPS2), EC 4.2.1.122, 4.2.1.20
   Indole + L-serine -> H2O + L-tryptophan  (cytosol)
   Genes: SPAR104_RS12030 and SPAR104_RS12035

8. anthranilate synthase 2 (ANS2), EC 4.1.3.27
   chorismate + Ammonium -> anthranilate + H2O + H+ + Pyruvate  (cytosol)
   Genes: SPAR104_RS12060 and SPAR104_RS12055
   MetaNetX MNXR81688

Genes: 760845.3.1817_5.peg, 760845.3.1818_2.peg, 760845.3.1819_1.peg, SPAR104_RS12060, SPAR104_RS12055, 760845.3.1816_9.peg, 760845.3.1815_6.peg, 760845.3.1813_10.peg, 760845.3.1814_11.peg, SPAR104_RS12030, SPAR104_RS12035